One subsystem of lane121s003984_bin.1.p (franciscozorrilla/soil_auxo), a genome-scale metabolic model of an organism or community that the file does not name: 11 reactions and 8 genes.
The model file names no subsystems; reactions are grouped by the subsystem or pathway that their identifiers have in BiGG, VMH, KEGG or MetaCyc, so a group may be only a fragment of its pathway.

1. Murein D,D-carboxypeptidase (murein5p3p) (periplasm), EC 3.4.16.4
   H2O + Two linked disacharide pentapeptide and tripeptide murein units (uncrosslinked, middle of chain) => D-Alanine + Two linked disacharide tetrapeptide and tripeptide murein units (uncrosslinked, middle of chain)  (periplasm)
   Genes: NODE_6_length_392384_cov_126_865213_13
   MetaNetX MNXR143209

2. Murein L,D-carboxypeptidase (murein4p3p) (periplasm), EC 3.4.17.13
   H2O + Two linked disacharide tetrapeptide and tripeptide murein units (uncrosslinked, middle of chain) => D-Alanine + Two linked disacharide tripeptide murein units (uncrosslinked, middle of chain)  (periplasm)
   MetaNetX MNXR143240

3. Murein polymerizing transglycosylase
   2 Undecaprenyl-diphospho-N-acetylmuramoyl-(N-acetylglucosamine)-L-ala-D-glu-meso-2,6-diaminopimeloyl-D-ala-D-ala [cytosol] => 2 H+ [cytosol] + Two linked disacharide pentapeptide murein units (uncrosslinked, middle of chain) [periplasm] + 2 Undecaprenyl diphosphate [cytosol]
   Genes: NODE_1_length_1100848_cov_125_482903_6 or NODE_2_length_907216_cov_128_925318_176 or NODE_3_length_615746_cov_127_776232_112 or NODE_5_length_455324_cov_128_753494_276 or NODE_6_length_392384_cov_126_865213_287 or (NODE_1_length_1100848_cov_125_482903_6 and NODE_3_length_615746_cov_127_776232_112) or (NODE_2_length_907216_cov_128_925318_176 and NODE_3_length_615746_cov_127_776232_112) or (NODE_3_length_615746_cov_127_776232_112 and NODE_5_length_455324_cov_128_753494_276)
   MetaNetX MNXR143249

4. Murein crosslinking transpeptidase 1A:(A2pm->D-ala) (periplasm)
   Two linked disacharide pentapeptide murein units (uncrosslinked, middle of chain) => D-Alanine + Two disacharide linked murein units, pentapeptide crosslinked tetrapeptide (A2pm->D-ala) (middle of chain)  (periplasm)
   Genes: NODE_1_length_1100848_cov_125_482903_6 or NODE_1_length_1100848_cov_125_482903_749 or NODE_2_length_907216_cov_128_925318_176 or NODE_6_length_392384_cov_126_865213_9
   MetaNetX MNXR101426

5. Murein D,D-carboxypeptidase (murein5px4p) (periplasm), EC 3.4.16.4
   H2O + Two disacharide linked murein units, pentapeptide crosslinked tetrapeptide (A2pm->D-ala) (middle of chain) => D-Alanine + Two disacharide linked murein units, tetrapeptide corsslinked tetrapeptide (A2pm->D-ala) (middle of chain)  (periplasm)
   Genes: NODE_6_length_392384_cov_126_865213_13
   MetaNetX MNXR143206

6. Murein crosslinking transpeptidase 1B:(A2pm->A2pm) (periplasm)
   Two linked disacharide pentapeptide murein units (uncrosslinked, middle of chain) => D-Alanyl-D-alanine + Two disacharide linked murein units, pentapeptide corsslinked tripeptide (A2pm->A2pm) (middle of chain)  (periplasm)
   Genes: NODE_1_length_1100848_cov_125_482903_6 or NODE_2_length_907216_cov_128_925318_176
   MetaNetX MNXR143204

7. Murein D,D-carboxypeptidase (murein5p5p) (periplasm), EC 3.4.16.4
   H2O + Two linked disacharide pentapeptide murein units (uncrosslinked, middle of chain) => D-Alanine + Two linked disacharide pentapeptide and tetrapeptide murein units (uncrosslinked, middle of chain)  (periplasm)
   Genes: NODE_6_length_392384_cov_126_865213_13
   MetaNetX MNXR101431

8. Murein D,D-carboxypeptidase (murein5p4p) (periplasm), EC 3.4.16.4
   H2O + Two linked disacharide pentapeptide and tetrapeptide murein units (uncrosslinked, middle of chain) => D-Alanine + Two linked disacharide tetrapeptide murein units (uncrosslinked, middle of chain)  (periplasm)
   Genes: NODE_6_length_392384_cov_126_865213_13
   MetaNetX MNXR143208

9. Murein polymerizing transglycosylase 2 (three linked units)
   Two linked disacharide pentapeptide murein units (uncrosslinked, middle of chain) [periplasm] + Undecaprenyl-diphospho-N-acetylmuramoyl-(N-acetylglucosamine)-L-ala-D-glu-meso-2,6-diaminopimeloyl-D-ala-D-ala [cytosol] => H+ [cytosol] + Three linked disacharide pentapeptide murein units (uncrosslinked, middle of chain) [periplasm] + Undecaprenyl diphosphate [cytosol]
   Genes: NODE_1_length_1100848_cov_125_482903_6 or NODE_2_length_907216_cov_128_925318_176 or NODE_3_length_615746_cov_127_776232_112 or NODE_5_length_455324_cov_128_753494_276 or NODE_6_length_392384_cov_126_865213_287 or (NODE_1_length_1100848_cov_125_482903_6 and NODE_3_length_615746_cov_127_776232_112) or (NODE_2_length_907216_cov_128_925318_176 and NODE_3_length_615746_cov_127_776232_112) or (NODE_3_length_615746_cov_127_776232_112 and NODE_5_length_455324_cov_128_753494_276)
   MetaNetX MNXR143250

10. Murein crosslinking transpeptidase 1A:(A2pm->D-ala) (periplasm)
   Three linked disacharide pentapeptide murein units (uncrosslinked, middle of chain) => 2 D-Alanine + Three disacharide linked murein units (pentapeptide crosslinked tetrapeptide (A2pm->D-ala) tetrapeptide corsslinked tetrapeptide (A2pm->D-ala)) (middle of chain)  (periplasm)
   Genes: NODE_1_length_1100848_cov_125_482903_6 or NODE_1_length_1100848_cov_125_482903_749 or NODE_2_length_907216_cov_128_925318_176 or NODE_6_length_392384_cov_126_865213_9
   MetaNetX MNXR143205

11. Murein D,D-carboxypeptidase (murein5px4px4p) (periplasm), EC 3.4.16.4
   H2O + Three disacharide linked murein units (pentapeptide crosslinked tetrapeptide (A2pm->D-ala) tetrapeptide corsslinked tetrapeptide (A2pm->D-ala)) (middle of chain) => D-Alanine + Three disacharide linked murein units (tetrapeptide crosslinked tetrapeptide (A2pm->D-ala) & tetrapeptide corsslinked tetrapeptide (A2pm->D-ala)) (middle of chain)  (periplasm)
   Genes: NODE_6_length_392384_cov_126_865213_13
   MetaNetX MNXR143207

Subsystem: Murein Biosynthesis